JB_bin_12_pep (JianfengLiu1/Biohydrogen_GEMs_iMeta): Pyruvate metabolism
Organism: an organism or community that the file does not name
7 reactions and 11 genes.
The model file names no subsystems; reactions are grouped by the subsystem or pathway that their identifiers have in BiGG, VMH, KEGG or MetaCyc, so a group may be only a fragment of its pathway.

1. Acetaldehyde dehydrogenase (acetylating) (ACALD), EC 1.2.1.10
   Acetaldehyde + Coenzyme A + Nicotinamide adenine dinucleotide <-> Acetyl-CoA + H+ + Nicotinamide adenine dinucleotide - reduced  (cytosol)
   Genes: JB_bin_12_GM001114

2. Phosphotransacetylase (PTAr), EC 2.3.1.8
   Acetyl-CoA + Phosphate <-> Acetyl phosphate + Coenzyme A  (cytosol)
   Genes: JB_bin_12_GM001254

3. Succinyl-CoA:acetate CoA transferase (SUCOAACTr), EC 2.8.3.18
   Acetate + Succinyl-CoA <-> Acetyl-CoA + Succinate  (cytosol)

4. 2-alpha-Hydroxyethylthiamine diphosphate lipoamide (ACLS_d)
   Hydroxy ethyl Thiamin diphosphate + Lipoamide <-> S-Acetyldihydrolipoamide + Thiamine diphosphate  (cytosol)
   Genes: JB_bin_12_GM000685 and JB_bin_12_GM000985

5. D-lactate dehydrogenase (LDH_D), EC 1.1.1.28
   D-Lactate + Nicotinamide adenine dinucleotide <-> H+ + Nicotinamide adenine dinucleotide - reduced + Pyruvate  (cytosol)

6. Pyruvate formate lyase (PFL), EC 2.3.1.54
   Coenzyme A + Pyruvate -> Acetyl-CoA + Formate  (cytosol)
   Genes: JB_bin_12_GM001299 or JB_bin_12_GM001300

7. Sodium transport out via ABC system (NAabcO), EC 3.6.3.15, 3.6.3.7
   ATP [cytosol] + H2O [cytosol] + Sodium [cytosol] -> ADP [cytosol] + H+ [cytosol] + Sodium [extracellular space] + Phosphate [cytosol]
   Genes: JB_bin_12_GM000164 or (JB_bin_12_GM000878 and JB_bin_12_GM001360 and JB_bin_12_GM001361 and JB_bin_12_GM001362)

Genes: JB_bin_12_GM001114, JB_bin_12_GM000685, JB_bin_12_GM000985, JB_bin_12_GM000164, JB_bin_12_GM000878, JB_bin_12_GM001360, JB_bin_12_GM001361, JB_bin_12_GM001362, JB_bin_12_GM001299, JB_bin_12_GM001300, JB_bin_12_GM001254